Gut microbiome atlas model msp_0312: Valine, leucine and isoleucine degradation
Organism: Firmicutes bacterium CAG:110 (metagenomic species pangenome msp_0312)
5 reactions.
The model file names no subsystems; reactions are grouped by the subsystem or pathway that their identifiers have in BiGG, VMH, KEGG or MetaCyc, so a group may be only a fragment of its pathway.

- 2-Oxoglutarate + L-Leucine <=> L-Glutamate + 4MOP in the cytosol. L-Leucine:2-oxoglutarate aminotransferase (EC 2.6.1.42, 2.6.1.6, 2.6.1.67), no gene assigned.
- 2-Oxoglutarate + L-Valine <=> L-Glutamate + 3-Methyl-2-oxobutanoate in the cytosol. L-Valine:2-oxoglutarate aminotransferase (EC 2.6.1.42, 2.6.1.6), no gene assigned.
- 2-Oxoglutarate + L-Isoleucine <=> L-Glutamate + 3MOP in the cytosol. L-Isoleucine:2-oxoglutarate aminotransferase (EC 2.6.1.42), no gene assigned.
- FADH2 + Dimethylacryloyl-CoA => FAD + Isovaleryl-CoA in the cytosol. 3-Methylbutanoyl-CoA:(acceptor) 2,3-oxidoreductase (EC 1.3.99.3, 1.3.99.10), no gene assigned.
- ATP + H2CO3 + Dimethylacryloyl-CoA <=> ADP + Phosphate + H+ + 3-Methylglutaconyl-CoA in the cytosol. 3-Methylcrotonoyl-CoA:carbon-dioxide ligase (ADP-forming) (EC 6.4.1.4), no gene assigned.